RA1 (SystemsBioinformatics/pub-data): Lysine degradation
Organism: Pseudomonas putida KT2440
12 reactions and 23 genes.

reaction | equation | compartment | EC | gene rule | PMID
R00448: L-lysine,NADPH:oxygen oxidoreductase (6-hydroxylating) | NADPH + Oxygen + L-Lysine + H+ <=> H2O + NADP+ + N6-Hydroxy-L-lysine | system | 1.14.13.59 | PP_3796 | -
R03168: Acetyl-CoA:N6-hydroxy-L-lysine 6-acetyltransferase | Acetyl-CoA + N6-Hydroxy-L-lysine <=> CoA + N6-Acetyl-N6-hydroxy-L-lysine | system | 2.3.1.102 | PP_4245 | -
R01171: butanoyl-CoA:NAD+ trans-2-oxidoreductase | NAD+ + Butanoyl-CoA <=> NADH + H+ + Crotonoyl-CoA | system | 1.3.1.44 | PP_4635 | -
R02488: glutaryl-CoA:electron-transfer flavoprotein 2,3-oxidoreductase (decarboxylating) | Glutaryl-CoA + Electron-transferring flavoprotein <=> CO2 + Crotonoyl-CoA + Reduced electron-transferring flavoprotein | system | 1.3.8.6 | PP_0158 | -
R01940: 2-Oxoadipate:lipoamde 2-oxidoreductase(decarboxylating and acceptor-succinylating) | 2-Oxoadipate + Enzyme N6-(lipoyl)lysine <=> CO2 + [Dihydrolipoyllysine-residue succinyltransferase] S-glutaryldihydrolipoyllysine | system | 1.2.4.2 | PP_4189 | -
R02571: Glutaryl-CoA:dihydrolipoamide S-succinyltransferase | Glutaryl-CoA + Enzyme N6-(dihydrolipoyl)lysine <=> CoA + [Dihydrolipoyllysine-residue succinyltransferase] S-glutaryldihydrolipoyllysine | system | 2.3.1.61 | PP_4188 | -
R02203: L-pipecolate:NADP+ 2-oxidoreductase | NADP+ + L-Pipecolate <=> NADPH + H+ + Delta1-Piperideine-2-carboxylate | system | 1.5.1.1, 1.5.1.21 | PP_3591 | -
R02274: 5-Aminopentanoate:2-oxoglutarate aminotransferase | 2-Oxoglutarate + 5-Aminopentanoate <=> L-Glutamate + 5-Oxopentanoate | system | 2.6.1.48 | PP_0214 or PP_4108 | -
R02401: glutarate-semialdehyde:NAD+ oxidoreductase | H2O + NAD+ + 5-Oxopentanoate <=> NADH + H+ + Glutarate | system | 1.2.1.20 | PP_3646 or PP_1948 or PP_0213 or PP_4422 or PP_5372 or PP_2694 or PP_5258 or PP_2488 or PP_0665 | -
R03283: 4-Trimethylammoniobutanal:NAD+ 1-oxidoreductase; | H2O + NAD+ + 4-Trimethylammoniobutanal => NADH + H+ + 4-Trimethylammoniobutanoate | system | 1.2.1.3, 1.2.1.47 | PP_2487 or PP_3646 or PP_1948 or PP_0708 or PP_5372 or PP_2694 or PP_5120 or PP_5258 | -
R10564: (5S)-5-amino-3-oxohexanoate:acetyl-CoA ethylamine transferase | Acetyl-CoA + (S)-5-Amino-3-oxohexanoic acid => Acetoacetate + L-3-Aminobutyryl-CoA | system | 2.3.1.247 | PP_0303 | -
R01365: Butanoyl-CoA:acetoacetate CoA-transferase | Butanoyl-CoA + Acetoacetate => Butanoic acid + Acetoacetyl-CoA | system | 2.8.3.9 | PP_3123 | -